Generated by homology with MetaCyc database (JunGeng/Microbiota-D3), a genome-scale metabolic model of Bacteroides fragilis YCH46: subsystems with one or two reactions (part 2 of 5)

1. GDP-D-mannose 4,6-dehydratase;GDP-mannose 4,6-dehydratase;GDP-alpha-D-mannose 4,6-dehydratase;GDP-D-mannose dehydratase, EC 4.2.1.47
   GDP-alpha-D-mannose => GDP-4-dehydro-alpha-D-rhamnose + H2O  (system)
   Genes: YP_099104.1
Subsystem: GDP-mycosamine biosynthesis

1. peptidoglycan LD-carboxypeptidase;muramoyltetrapeptide carboxypeptidase;L,D-carboxypeptidase, EC 3.4.17.13
   L-alanyl-gamma-D-glutamyl-meso-2,6-diaminopimeloyl-D-alanine + H2O => D-alanine + L-alanyl-gamma-D-glutamyl-meso-diaminopimelate  (system)
   Genes: YP_098299.1 or YP_101611.1
2. beta-N-acetylhexosaminidase;glcNAc-1,6-anhMurNAcaminidase, EC 3.2.1.52
   N-acetyl-beta-D-glucosamine-1,6-anhydro-N-acetyl-beta-D-muramate + H2O => 1,6-anhydro-N-acetyl-beta-muramate + N-acetyl-beta-D-glucosamine  (system)
   Genes: YP_097849.1
Subsystem: anhydromuropeptides recycling II

1. methenyl tetrahydrofolate cyclohydrolase;methenyltetrahydrofolate cyclohydrolase;5,10-methenyltetrahydrofolate 5-hydrolase (decyclizing);5,10-methenyl-tetrahydropteroyl-[gamma-Glu] 5-hydrolase (decyclizing), EC 3.5.4.9
   5-10-METHENYL-THF-GLU-N + H2O <=> FORMYL-THF-GLU-N + H+  (system)
   Genes: YP_100498.1 or YP_101421.1
2. phosphoribosylglycinamide formyltransferase, EC 2.1.2.2
   N1-(5-phospho-beta-D-ribosyl)glycinamide + FORMYL-THF-GLU-N <=> N2-formyl-N1-(5-phospho-beta-D-ribosyl)glycinamide + H+ + H4PteGlun  (system)
   Genes: YP_097504.1
Subsystem: tetrahydrofolate salvage from 5,10-methenyltetrahydrofolate

1. carbonic anhydrase;carbonate dehydratase;beta-carbonic anhydrase, EC 4.2.1.1
   hydrogencarbonate + H+ <=> CO2 + H2O  (system)
   Genes: YP_100564.1
   Evidence: PMID 2433278
2. malate dehydrogenase (oxaloacetate-decarboxylating) (NADP+), EC 1.1.1.40
   (S)-malate + NADP+ => CO2 + NADPH + pyruvate  (system)
   Genes: YP_100882.1
Subsystem: C4 photosynthetic carbon assimilation cycle, NADP-ME type

1. carbonic anhydrase;carbonate dehydratase;beta-carbonic anhydrase, EC 4.2.1.1
   hydrogencarbonate + H+ <=> CO2 + H2O  (system)
   Genes: YP_100564.1
   Evidence: PMID 2433278
Subsystem: CO2 fixation into oxaloacetate (anaplerotic)

1. carbonic anhydrase;carbonate dehydratase;beta-carbonic anhydrase, EC 4.2.1.1
   hydrogencarbonate + H+ <=> CO2 + H2O  (system)
   Genes: YP_100564.1
   Evidence: PMID 2433278
Subsystem: cyanate degradation

1. D-galacturonate isomerase, EC 5.3.1.12
   aldehydo-D-galacturonate <=> D-tagaturonate  (system)
   Genes: YP_099574.1
Subsystem: pectin degradation II

1. [protein]-3-O-(N-acetyl-D-glucosaminyl)-L-serine/L-threonine O-N-acetyl-alpha-D-glucosaminase, EC 3.2.1.169
   N-acetyl-D-glucosaminyl-polypeptide + H2O => N-acetyl-alpha-D-glucosamine + Glycoprotein-L-serine-or-L-threonine  (system)
   Genes: YP_101298.1
Subsystem: protein O-[N-acetyl]-glucosylation

1. guanosine phosphorylase, EC 2.4.2.15, 2.4.2.1
   guanosine + phosphate <=> guanine + alpha-D-ribose-1-phosphate  (system)
   Genes: YP_100730.1
Subsystem: guanosine nucleotides degradation III

1. 4-galactosyl-N-acetylglucosaminide 3-alpha-L-fucosyltransferase;type 2 precursor disaccharide 3-L-fucosyltransferase;type 2 precursor disaccharide alpha-(1,3)-fucosyltransferase;type 2 precursor 3-L-fucosyltransferase, EC 2.4.1.152
   beta-D-Galactosyl-1,4-N-acetyl-D-glucosaminyl-glycoprotein + GDP-beta-L-fucose => CPD-8594 + GDP + H+  (system)
   Genes: YP_101319.1
2. H type 2 antigen 3-L-fucosyltransferase;type 2 H blood group 3-alpha-L-fucosyltransferase, EC 2.4.1.152
   GDP-beta-L-fucose + Type-2-H-Antigen => AH6 antigen + GDP + H+  (system)
   Genes: YP_101319.1
Subsystem: ABH and Lewis epitopes biosynthesis from type 2 precursor disaccharide

1. 4-galactosyl-N-acetylglucosaminide 3-alpha-L-fucosyltransferase;type 2 precursor disaccharide 3-L-fucosyltransferase;type 2 precursor disaccharide alpha-(1,3)-fucosyltransferase;type 2 precursor 3-L-fucosyltransferase, EC 2.4.1.152
   beta-D-Galactosyl-1,4-N-acetyl-D-glucosaminyl-glycoprotein + GDP-beta-L-fucose => CPD-8594 + GDP + H+  (system)
   Genes: YP_101319.1
Subsystem: biosynthesis of Lewis epitopes (H. pylori)

1. prephenate dehydratase, EC 4.2.1.51
   prephenate + H+ <=> CO2 + 3-phenyl-2-oxopropanoate + H2O  (system)
   Genes: YP_101218.1
2. tyrosine:phenylpyruvate aminotransferase;x aminotransferase, EC 2.6.1.57
   3-phenyl-2-oxopropanoate + L-tyrosine <=> 3-(4-hydroxyphenyl)pyruvate + L-phenylalanine  (system)
   Genes: YP_101219.1
   Evidence: PMID 24270997
Subsystem: L-phenylalanine biosynthesis III (cytosolic, plants)

1. galactokinase, EC 2.7.1.6
   alpha-D-galactopyranose + ATP <=> ADP + alpha-D-galactose 1-phosphate + H+  (system)
   Genes: YP_098935.1
2. UDP-glucose 4-epimerase;UDP-galactose 4-epimerase;UDP-D-glucose/UDP-D-galactose 4-epimerase;UDP-glucose-4-epimerase, EC 5.1.3.2
   UDP-alpha-D-glucose <=> UDP-alpha-D-galactose  (system)
   Genes: YP_099876.1
Subsystem: D-galactose detoxification

1. lipopolysaccharide glucosyltransferase, EC 2.4.1.58
   UDP-alpha-D-glucose + galactosyl-(glucosyl)2-(heptosyl)3-Kdo2-lipid A-bisphosphate => galactosyl-(glucosyl)3-(heptosyl)3-Kdo2-lipid A-bisphosphate + H+ + UDP  (system)
   Genes: YP_097508.1 or YP_101675.1
Subsystem: Lipid A-core biosynthesis (E. coli K-12)

1. 2-iminopropanoate deaminase, EC 3.5.99.10
   2-iminopropanoate + H2O => ammonium + pyruvate  (system)
   Genes: YP_100257.1
Subsystem: D-serine degradation

1. 2-iminopropanoate deaminase, EC 3.5.99.10
   2-iminopropanoate + H2O => ammonium + pyruvate  (system)
   Genes: YP_100257.1
Subsystem: L-cysteine degradation II

1. 2-iminopropanoate deaminase, EC 3.5.99.10
   2-iminopropanoate + H2O => ammonium + pyruvate  (system)
   Genes: YP_100257.1
Subsystem: L-methionine biosynthesis II (plants)

1. 2-iminopropanoate deaminase, EC 3.5.99.10
   2-iminopropanoate + H2O => ammonium + pyruvate  (system)
   Genes: YP_100257.1
Subsystem: L-serine degradation

1. 2-iminopropanoate deaminase, EC 3.5.99.10
   2-iminopropanoate + H2O => ammonium + pyruvate  (system)
   Genes: YP_100257.1
Subsystem: L-tryptophan degradation II (via pyruvate)

1. 2-iminopropanoate deaminase, EC 3.5.99.10
   2-iminopropanoate + H2O => ammonium + pyruvate  (system)
   Genes: YP_100257.1
Subsystem: felinine and 3-methyl-3-sulfanylbutan-1-ol biosynthesis

1. 2-iminopropanoate deaminase, EC 3.5.99.10
   2-iminopropanoate + H2O => ammonium + pyruvate  (system)
   Genes: YP_100257.1
Subsystem: glutathione-mediated detoxification I

1. 2-iminobutanoate deaminase, EC 3.5.99.10
   2-iminobutanoate + H+ + H2O => 2-oxobutanoate + ammonium  (system)
   Genes: YP_100257.1
Subsystem: L-cysteine biosynthesis III (from L-homocysteine)

1. 2-iminobutanoate deaminase, EC 3.5.99.10
   2-iminobutanoate + H+ + H2O => 2-oxobutanoate + ammonium  (system)
   Genes: YP_100257.1
Subsystem: L-methionine degradation II

1. 2-iminobutanoate deaminase, EC 3.5.99.10
   2-iminobutanoate + H+ + H2O => 2-oxobutanoate + ammonium  (system)
   Genes: YP_100257.1
Subsystem: L-threonine degradation I

1. 2-iminobutanoate deaminase, EC 3.5.99.10
   2-iminobutanoate + H+ + H2O => 2-oxobutanoate + ammonium  (system)
   Genes: YP_100257.1
Subsystem: hypoglycin biosynthesis

1. L-fucose isomerase, EC 5.3.1.25
   alpha-L-fucopyranose <=> L-fuculose  (system)
   Genes: YP_097536.1
Subsystem: fucose degradation

1. farnesyl diphosphate synthase;omega,E,E-farnesyl diphosphate synthase;farnesyl pyrophosphate synthase, EC 2.5.1.10
   isopentenyl diphosphate + geranyl diphosphate => (2E,6E)-farnesyl diphosphate + diphosphate  (system)
   Genes: YP_101021.1
2. geranylgeranyl pyrophosphate synthase;geranylgeranyl diohosphate synthase;geranylgeranyl diphosphate synthase;omega,E,E,E-geranyl-geranyl diphosphate synthase;farnesyltranstransferase;fusicoccadiene synthase, EC 2.5.1.29
   isopentenyl diphosphate + (2E,6E)-farnesyl diphosphate => geranylgeranyl diphosphate + diphosphate  (system)
   Genes: YP_101021.1
Subsystem: methyl phomopsenoate biosynthesis

1. CMP-5'-3-aminopropylphosphonate synthase
   2-amino-4-phosphonobutanoate + CTP + H+ => CO2 + CMP-5'-3-(aminopropyl)phosphonate + diphosphate  (system)
   Genes: YP_101669.1
   Evidence: PMID 20142041
2. phosphoenolpyruvate phosphomutase;phosphoenolpyruvate mutase, EC 5.4.2.9
   phosphoenolpyruvate + H+ <=> 3-phosphonopyruvate  (system)
   Genes: YP_099113.1 or YP_099862.1
Subsystem: FR-900098 and FR-33289 antibiotics biosynthesis

1. methylglyoxal reductase
   methylglyoxal + NADPH + H+ => acetol + NADP+  (system)
   Genes: YP_098116.1 or YP_099931.1
Subsystem: detoxification of reactive carbonyls in chloroplasts

1. methylglyoxal reductase
   methylglyoxal + NADPH + H+ => acetol + NADP+  (system)
   Genes: YP_098116.1 or YP_099931.1
Subsystem: methylglyoxal degradation III

1. geranylgeranyl pyrophosphate synthase;geranylgeranyl diohosphate synthase;geranylgeranyl diphosphate synthase;omega,E,E,E-geranyl-geranyl diphosphate synthase;farnesyltranstransferase;fusicoccadiene synthase, EC 2.5.1.29
   isopentenyl diphosphate + (2E,6E)-farnesyl diphosphate => geranylgeranyl diphosphate + diphosphate  (system)
   Genes: YP_101021.1
Subsystem: brassicicene C biosynthesis

1. geranylgeranyl pyrophosphate synthase;geranylgeranyl diohosphate synthase;geranylgeranyl diphosphate synthase;omega,E,E,E-geranyl-geranyl diphosphate synthase;farnesyltranstransferase;fusicoccadiene synthase, EC 2.5.1.29
   isopentenyl diphosphate + (2E,6E)-farnesyl diphosphate => geranylgeranyl diphosphate + diphosphate  (system)
   Genes: YP_101021.1
Subsystem: fusicoccin A biosynthesis

1. geranylgeranyl pyrophosphate synthase;geranylgeranyl diohosphate synthase;geranylgeranyl diphosphate synthase;omega,E,E,E-geranyl-geranyl diphosphate synthase;farnesyltranstransferase;fusicoccadiene synthase, EC 2.5.1.29
   isopentenyl diphosphate + (2E,6E)-farnesyl diphosphate => geranylgeranyl diphosphate + diphosphate  (system)
   Genes: YP_101021.1
Subsystem: geranylgeranyl diphosphate biosynthesis

1. geranylgeranyl pyrophosphate synthase;geranylgeranyl diohosphate synthase;geranylgeranyl diphosphate synthase;omega,E,E,E-geranyl-geranyl diphosphate synthase;farnesyltranstransferase;fusicoccadiene synthase, EC 2.5.1.29
   isopentenyl diphosphate + (2E,6E)-farnesyl diphosphate => geranylgeranyl diphosphate + diphosphate  (system)
   Genes: YP_101021.1
Subsystem: ophiobolin F biosynthesis

1. geranylgeranyl pyrophosphate synthase;geranylgeranyl diohosphate synthase;geranylgeranyl diphosphate synthase;omega,E,E,E-geranyl-geranyl diphosphate synthase;farnesyltranstransferase;fusicoccadiene synthase, EC 2.5.1.29
   isopentenyl diphosphate + (2E,6E)-farnesyl diphosphate => geranylgeranyl diphosphate + diphosphate  (system)
   Genes: YP_101021.1
Subsystem: paspaline biosynthesis

1. geranylgeranyl pyrophosphate synthase;geranylgeranyl diohosphate synthase;geranylgeranyl diphosphate synthase;omega,E,E,E-geranyl-geranyl diphosphate synthase;farnesyltranstransferase;fusicoccadiene synthase, EC 2.5.1.29
   isopentenyl diphosphate + (2E,6E)-farnesyl diphosphate => geranylgeranyl diphosphate + diphosphate  (system)
   Genes: YP_101021.1
Subsystem: plaunotol biosynthesis

1. riboflavin kinase, EC 2.7.1.26
   ATP + riboflavin => ADP + FMN + H+  (system)
   Genes: YP_101618.1
2. FAD synthetase;FMN adenylyltransferase, EC 2.7.7.2
   ATP + FMN + H+ => FAD + diphosphate  (system)
   Genes: YP_101618.1
Subsystem: flavin biosynthesis IV (mammalian)

1. undecaprenyl-phosphate 4-deoxy-4-formamido-L-arabinose transferase, EC 2.4.2.53
   di-trans,octa-cis-undecaprenyl phosphate + UDP-4-deoxy-4-formamido-beta-L-arabinopyranose => 4-deoxy-4-formamido-alpha-L-arabinopyranosyl ditrans,octacis-undecaprenyl phosphate + UDP  (system)
   Genes: YP_098470.1
Subsystem: polymyxin resistance

1. allose-6-phosphate isomerase
   aldehydo-D-allose 6-phosphate <=> D-allulose 6-phosphate  (system)
   Genes: YP_098933.1
Subsystem: D-allose degradation

1. 1-deoxy-D-xylulose-5-phosphate synthase;1-deoxy-D-xylulose 5-phosphate synthase;1-deoxyxylulose-5-phosphate synthase, EC 2.2.1.7
   D-glyceraldehyde 3-phosphate + H+ + pyruvate => CO2 + 1-deoxy-D-xylulose 5-phosphate  (system)
   Genes: YP_098158.1 or YP_101580.1
2. thiazole synthase;1-deoxy-D-xylulose 5-phosphate:thiol sulfurtransferase, EC 2.8.1.10
   2-iminoacetate + 1-deoxy-D-xylulose 5-phosphate + C-terminal Gly-NH-CH(2)-C(O)SH residue => 2-[(2R,5Z)-2-carboxy-4-methylthiazol-5(2H)-ylidene]ethyl phosphate + C-terminal Gly-Gly residue + 2 H2O  (system)
   Genes: YP_099813.1
   Evidence: PMID 14567704
Subsystem: thiazole biosynthesis II (aerobic bacteria)

1. dUTP diphosphatase;dUTP pyrophosphohydrolase;deoxyuridine 5'-triphosphate nucleotidohydrolase;deoxyuridine triphosphatase, EC 3.6.1.23, 3.6.1.9
   dUTP + H2O => dUMP + diphosphate + H+  (system)
   Genes: YP_097607.1
Subsystem: pyrimidine deoxyribonucleotides dephosphorylation

1. propionyl-CoA:succinate CoA transferase
   propanoyl-CoA + succinate <=> propanoate + succinyl-CoA  (system)
   Genes: YP_097309.1
2. methylmalonyl-CoA mutase, EC 5.4.99.2
   (R)-methylmalonyl-CoA <=> succinyl-CoA  (system)
   Genes: YP_101076.1 or YP_101077.1
Subsystem: conversion of succinate to propanoate

1. glucose-1-phosphate thymidylyltransferase;dTDP-glucose pyrophosphorylase, EC 2.7.7.24
   alpha-D-glucopyranose 1-phosphate + H+ + dTTP => dTDP-alpha-D-glucose + diphosphate  (system)
   Genes: YP_098090.1 or YP_098378.1 or YP_099867.1 or YP_100941.1 or YP_100989.1
2. dTDP-glucose 4,6-dehydratase;dTDP-D-glucose 4,6-dehydratase;dTDP-glucose-4,6-dehydratase, EC 4.2.1.46
   dTDP-alpha-D-glucose => dTDP-4-dehydro-6-deoxy-alpha-D-glucopyranose + H2O  (system)
   Genes: YP_098092.1 or YP_100988.1
Subsystem: dTDP-3-acetamido-3,6-dideoxy-alpha-D-glucose biosynthesis

1. glucose-1-phosphate thymidylyltransferase;dTDP-glucose pyrophosphorylase, EC 2.7.7.24
   alpha-D-glucopyranose 1-phosphate + H+ + dTTP => dTDP-alpha-D-glucose + diphosphate  (system)
   Genes: YP_098090.1 or YP_098378.1 or YP_099867.1 or YP_100941.1 or YP_100989.1
2. dTDP-glucose 4,6-dehydratase;dTDP-D-glucose 4,6-dehydratase;dTDP-glucose-4,6-dehydratase, EC 4.2.1.46
   dTDP-alpha-D-glucose => dTDP-4-dehydro-6-deoxy-alpha-D-glucopyranose + H2O  (system)
   Genes: YP_098092.1 or YP_100988.1
Subsystem: dTDP-6-deoxy-alpha-D-allose biosynthesis

1. glucose-1-phosphate thymidylyltransferase;dTDP-glucose pyrophosphorylase, EC 2.7.7.24
   alpha-D-glucopyranose 1-phosphate + H+ + dTTP => dTDP-alpha-D-glucose + diphosphate  (system)
   Genes: YP_098090.1 or YP_098378.1 or YP_099867.1 or YP_100941.1 or YP_100989.1
2. dTDP-glucose 4,6-dehydratase;dTDP-D-glucose 4,6-dehydratase;dTDP-glucose-4,6-dehydratase, EC 4.2.1.46
   dTDP-alpha-D-glucose => dTDP-4-dehydro-6-deoxy-alpha-D-glucopyranose + H2O  (system)
   Genes: YP_098092.1 or YP_100988.1
Subsystem: dTDP-D-beta-fucofuranose biosynthesis

1. glucose-1-phosphate thymidylyltransferase;dTDP-glucose pyrophosphorylase, EC 2.7.7.24
   alpha-D-glucopyranose 1-phosphate + H+ + dTTP => dTDP-alpha-D-glucose + diphosphate  (system)
   Genes: YP_098090.1 or YP_098378.1 or YP_099867.1 or YP_100941.1 or YP_100989.1
2. dTDP-glucose 4,6-dehydratase;dTDP-D-glucose 4,6-dehydratase;dTDP-glucose-4,6-dehydratase, EC 4.2.1.46
   dTDP-alpha-D-glucose => dTDP-4-dehydro-6-deoxy-alpha-D-glucopyranose + H2O  (system)
   Genes: YP_098092.1 or YP_100988.1
Subsystem: dTDP-N-acetylthomosamine biosynthesis

1. glucose-1-phosphate thymidylyltransferase;dTDP-glucose pyrophosphorylase, EC 2.7.7.24
   alpha-D-glucopyranose 1-phosphate + H+ + dTTP => dTDP-alpha-D-glucose + diphosphate  (system)
   Genes: YP_098090.1 or YP_098378.1 or YP_099867.1 or YP_100941.1 or YP_100989.1
2. dTDP-glucose 4,6-dehydratase;dTDP-D-glucose 4,6-dehydratase;dTDP-glucose-4,6-dehydratase, EC 4.2.1.46
   dTDP-alpha-D-glucose => dTDP-4-dehydro-6-deoxy-alpha-D-glucopyranose + H2O  (system)
   Genes: YP_098092.1 or YP_100988.1
Subsystem: dTDP-alpha-D-mycaminose biosynthesis

1. Indole-3-glycerol phosphate lyase;;indoleglycerol phosphate aldolase;indole-3-glycerol phosphate lyase, EC 4.1.2.8
   (1S,2R)-1-C-(indol-3-yl)glycerol 3-phosphate <=> D-glyceraldehyde 3-phosphate + indole  (system)
   Genes: YP_099940.1
Subsystem: DIBOA-glucoside biosynthesis

1. 1,4-dihydroxy-2-naphthoate octaprenyltransferase, EC 2.5.1.74
   1,4-dihydroxy-2-naphthoate + all-trans-octaprenyl diphosphate + H+ => CO2 + demethylmenaquinol-8 + diphosphate  (system)
   Genes: YP_100987.1
Subsystem: demethylmenaquinol-8 biosynthesis I

1. alanine aminotransferase;alanine:2-oxoglutarate aminotransferase;alanine transaminase;glutamatemdashpyruvate aminotransferase;L-alanine:2-oxoglutarate aminotransferase, EC 2.6.1.2
   2-oxoglutarate + L-alanine <=> L-glutamate + pyruvate  (system)
   Genes: YP_098871.1
2. D-lactate dehydrogenase, EC 1.1.1.28
   NADH + H+ + pyruvate => (R)-lactate + NAD+  (system)
   Genes: YP_098744.1
Subsystem: L-alanine degradation II (to D-lactate)

1. D-lactate dehydrogenase, EC 1.1.1.28
   NADH + H+ + pyruvate => (R)-lactate + NAD+  (system)
   Genes: YP_098744.1
Subsystem: vancomycin resistance I

1. tRNA-specific 2-thiouridylase, EC 2.8.1.13
   ATP + A(H2) + TusE-S-sulfanylcysteine + a tRNA uridine34 => AMP + an oxidized electron carrier + diphosphate + H+ + TusE-L-cysteine + a 2-thiouridine in tRNA  (system)
   Genes: YP_097498.1 or YP_098692.1 or YP_101277.1
2. 5-carboxymethylaminomethyluridine-tRNA synthase
   an oxidized electron carrier + glycine + GTP + (-)CH2H4folate + H2O + a 2-thiouridine in tRNA => DIHYDROFOLATE-GLU-N + A(H2) + GDP + 2 H+ + phosphate + a 5-carboxymethylaminomethyl-2-thiouridine34 in tRNA  (system)
   Genes: YP_097383.1
Subsystem: tRNA-uridine 2-thiolation (bacteria)

1. pyruvate decarboxylase;acetoin synthesis
   acetaldehyde + H+ + pyruvate => ACTN + CO2  (system)
   Genes: YP_100667.1
   Evidence: PMID 8424670
Subsystem: pyruvate fermentation to acetoin III

1. 2,3-dihydroxy-3-methylvalerate hydro-lyase;(R)-2,3-dihydroxy-3-methylpentanoate dehydratase;dihydroxy-acid dehydratase, EC 4.2.1.9
   (R)-2,3-dihydroxy-3-methylpentanoate => (S)-3-methyl-2-oxopentanoate + H2O  (system)
   Genes: YP_101039.1
2. (S)-2-aceto-2-hydroxybutanoate synthase;acetohydroxybutanoate synthase;pyruvate:2-oxobutanoate acetaldehydetransferase (decarboxylating), EC 2.2.1.6
   2-oxobutanoate + H+ + pyruvate => (S)-2-aceto-2-hydroxybutanoate + CO2  (system)
   Genes: YP_101038.1
Subsystem: L-isoleucine biosynthesis III

1. 2,3-dihydroxy-isovalerate dehydratase;(R)-2,3-dihydroxy-3-methylbutanoate dehydratase, EC 4.2.1.9
   (2R)-2,3-dihydroxy-3-methylbutanoate => 3-methyl-2-oxobutanoate + H2O  (system)
   Genes: YP_101039.1
2. pyruvate:pyruvate acetaldehydetransferase (decarboxylating);alpha-acetolactate synthase;(S)-2-acetolactate synthase, EC 2.2.1.6
   H+ + 2 pyruvate => (S)-2-acetolactate + CO2  (system)
   Genes: YP_101038.1
Subsystem: L-valine biosynthesis

1. 2,3-dihydroxy-isovalerate dehydratase;(R)-2,3-dihydroxy-3-methylbutanoate dehydratase, EC 4.2.1.9
   (2R)-2,3-dihydroxy-3-methylbutanoate => 3-methyl-2-oxobutanoate + H2O  (system)
   Genes: YP_101039.1
2. pyruvate:pyruvate acetaldehydetransferase (decarboxylating);alpha-acetolactate synthase;(S)-2-acetolactate synthase, EC 2.2.1.6
   H+ + 2 pyruvate => (S)-2-acetolactate + CO2  (system)
   Genes: YP_101038.1
Subsystem: pyruvate fermentation to isobutanol (engineered)

1. UDP-N-acetylglucosamine 4,6-dehydratase;UDP-N-acetylglucosamine 4,6-dehydratase (configuration-inverting), EC 4.2.1.115
   UDP-N-acetyl-alpha-D-glucosamine => UDP-2-acetamido-2,6-dideoxy-beta-L-arabino-hex-4-ulose + H2O  (system)
   Genes: YP_098390.1 or YP_098715.1 or YP_099125.1 or YP_099854.1
Subsystem: CMP-pseudaminate biosynthesis

1. UDP-N-acetylglucosamine 4,6-dehydratase;UDP-N-acetylglucosamine 4,6-dehydratase (configuration-inverting), EC 4.2.1.115
   UDP-N-acetyl-alpha-D-glucosamine => UDP-2-acetamido-2,6-dideoxy-beta-L-arabino-hex-4-ulose + H2O  (system)
   Genes: YP_098390.1 or YP_098715.1 or YP_099125.1 or YP_099854.1
Subsystem: superpathway of UDP-N-acetylglucosamine-derived O-antigen building blocks biosynthesis

1. cytidine 5'-monophosphate N-acetylneuraminate synthetase, EC 2.7.7.43
   N-acetyl-beta-neuraminate + CTP => CMP-N-acetyl-beta-neuraminate + diphosphate  (system)
   Genes: YP_101321.1
Subsystem: CMP-N-acetylneuraminate biosynthesis I (eukaryotes)

1. cytidine 5'-monophosphate N-acetylneuraminate synthetase, EC 2.7.7.43
   N-acetyl-beta-neuraminate + CTP => CMP-N-acetyl-beta-neuraminate + diphosphate  (system)
   Genes: YP_101321.1
Subsystem: CMP-N-acetylneuraminate biosynthesis II (bacteria)

1. UDP-N-acetylglucosamine 4,6-dehydratase (configuration-retaining);UDP-N-acetylglucosamine C-6 dehydratase, EC 4.2.1.135
   UDP-N-acetyl-alpha-D-glucosamine => UDP-2-acetamido-2,6-dideoxy-alpha-D-xylo-hex-4-ulose + H2O  (system)
   Genes: YP_098981.1 or YP_100254.1
   Evidence: PMID 6286454, 16286454, 21506607
2. UDP-N-acetyl-alpha-D-quinovosamine dehydrogenase
   UDP-2-acetamido-2,6-dideoxy-alpha-D-xylo-hex-4-ulose + NADH-P-OR-NOP + H+ => UDP-N-acetyl-alpha-D-quinovosamine + NAD(P)+  (system)
   Genes: YP_099129.1
   Evidence: PMID 10627048
Subsystem: UDP-N-acetyl-alpha-D-quinovosamine biosynthesis

1. dGDP kinase, EC 2.7.4.6
   ATP + dGDP => ADP + dGTP  (system)
   Genes: YP_098404.1 or YP_101236.1
Subsystem: guanosine deoxyribonucleotides de novo biosynthesis I

1. dGDP kinase, EC 2.7.4.6
   ATP + dGDP => ADP + dGTP  (system)
   Genes: YP_098404.1 or YP_101236.1
Subsystem: guanosine deoxyribonucleotides de novo biosynthesis II

1. deoxyribose-phosphate aldolase, EC 4.1.2.4
   DEOXY-RIBOSE-5P <=> acetaldehyde + D-glyceraldehyde 3-phosphate  (system)
   Genes: YP_097378.1
Subsystem: 2'-deoxy-alpha-D-ribose 1-phosphate degradation

1. deoxyinosine phosphorylase, EC 2.4.2.1
   2'-deoxyinosine + phosphate <=> 2-deoxy-alpha-D-ribose 1-phosphate + hypoxanthine  (system)
   Genes: YP_100730.1
2. deoxyguanosine phosphorylase, EC 2.4.2.1
   2'-deoxyguanosine + phosphate <=> 2-deoxy-alpha-D-ribose 1-phosphate + guanine  (system)
   Genes: YP_100730.1
Subsystem: purine deoxyribonucleosides degradation I

1. deoxyinosine phosphorylase, EC 2.4.2.1
   2'-deoxyinosine + phosphate <=> 2-deoxy-alpha-D-ribose 1-phosphate + hypoxanthine  (system)
   Genes: YP_100730.1
2. deoxyguanosine phosphorylase, EC 2.4.2.1
   2'-deoxyguanosine + phosphate <=> 2-deoxy-alpha-D-ribose 1-phosphate + guanine  (system)
   Genes: YP_100730.1
Subsystem: purine deoxyribonucleosides degradation II

1. 2-keto-3-deoxygluconate kinase;2-dehydro-3-deoxygluconokinase;2-keto-3-deoxy-gluconate kinase;2-dehydro-3-deoxy-D-gluconate kinase;2-dehydro-3-deoxygluconate kinase, EC 2.7.1.178, 2.7.1.45
   2-dehydro-3-deoxy-D-gluconate + ATP => 2-dehydro-3-deoxy-D-gluconate 6-phosphate + ADP + H+  (system)
   Genes: YP_099984.1
Subsystem: alginate degradation

1. D-arabinose isomerase, EC 5.3.1.3
   D-Arabinose <=> D-ribulose  (system)
   Genes: YP_097536.1
Subsystem: D-arabinose degradation I

1. D-arabinose isomerase, EC 5.3.1.3
   D-Arabinose <=> D-ribulose  (system)
   Genes: YP_097536.1
Subsystem: D-arabinose degradation II

1. 7,8-diaminopelargonic acid synthase;7,8-diaminopelargonic acid aminotransferase, EC 2.6.1.62
   8-amino-7-oxononanoate + S-Adenosyl-L-methionine <=> 7,8-diaminopelargonate + S-adenosyl-4-methylsulfanyl-2-oxobutanoate  (system)
   Genes: YP_098886.1
Subsystem: biotin biosynthesis from 8-amino-7-oxononanoate I

1. dADP kinase, EC 2.7.4.6
   ATP + dADP => ADP + dATP  (system)
   Genes: YP_101236.1
Subsystem: adenosine deoxyribonucleotides de novo biosynthesis

1. dADP kinase, EC 2.7.4.6
   ATP + dADP => ADP + dATP  (system)
   Genes: YP_101236.1
Subsystem: adenosine deoxyribonucleotides de novo biosynthesis II

1. N6-L-threonylcarbamoyladenine synthase, EC 2.3.1.234
   (L-threonylcarbamoyl)adenylate + 16S -rRNA adenine => AMP + N6-L-threonylcarbamoyladenine37-tRNAs  (system)
   Genes: YP_099714.1
Subsystem: N6-L-threonylcarbamoyladenosine37-modified tRNA biosynthesis

1. cytidine kinase, EC 2.7.1.213
   ATP + cytidine => ADP + CMP + H+  (system)
   Genes: YP_100474.1
2. uridine kinase, EC 2.7.1.48
   ATP + uridine => ADP + H+ + UMP  (system)
   Genes: YP_100474.1
Subsystem: pyrimidine ribonucleosides salvage I

1. saturated archaetidylserine decarboxylase
   saturated archaetidylserine + H+ => CO2 + saturated archaetidylethanolamine  (system)
   Genes: YP_097992.1
   Evidence: PMID 16243780
2. unsaturated archaetidylserine decarboxylase
   unsaturated archaetidylserine + H+ => CO2 + unsaturated archaetidylethanolamine  (system)
   Genes: YP_097992.1
   Evidence: PMID 16243780
Subsystem: archaetidylserine and archaetidylethanolamine biosynthesis

1. CTP synthetase;CTP synthase, EC 6.3.4.2
   ATP + L-glutamine + UTP + H2O => ADP + CTP + L-glutamate + 2 H+ + phosphate  (system)
   Genes: YP_099886.1
Subsystem: UTP and CTP dephosphorylation I

1. CTP synthetase;CTP synthase, EC 6.3.4.2
   ATP + L-glutamine + UTP + H2O => ADP + CTP + L-glutamate + 2 H+ + phosphate  (system)
   Genes: YP_099886.1
Subsystem: UTP and CTP dephosphorylation II

1. ATP:adenosylcobinamide phosphotransferase, EC 2.7.1.156
   adenosylcobinamide + ATP => adenosyl-cobinamide phosphate + ADP + H+  (system)
   Genes: YP_099768.1
2. adenosylcobinamide-phosphate guanylyltransferase;GTP:adenosylcobinamide-phosphate guanylyltransferase;cobinamide phosphate guanylyltransferase, EC 2.7.7.62
   adenosyl-cobinamide phosphate + GTP + H+ => adenosylcobinamide-GDP + diphosphate  (system)
   Genes: YP_099768.1
Subsystem: adenosylcobinamide-GDP salvage from cobinamide I

1. adenosylcobinamide-phosphate synthase, EC 6.3.1.10
   ATP + adenosylcobyrate + (R)-1-amino-2-propanol O-2-phosphate => adenosyl-cobinamide phosphate + ADP + H+ + phosphate  (system)
   Genes: YP_099772.1
2. adenosylcobinamide-phosphate guanylyltransferase;GTP:adenosylcobinamide-phosphate guanylyltransferase;cobinamide phosphate guanylyltransferase, EC 2.7.7.62
   adenosyl-cobinamide phosphate + GTP + H+ => adenosylcobinamide-GDP + diphosphate  (system)
   Genes: YP_099768.1
Subsystem: adenosylcobinamideGDP salvage from cobinamide II

1. ATP:adenosylcobinamide phosphotransferase, EC 2.7.1.156
   adenosylcobinamide + ATP => adenosyl-cobinamide phosphate + ADP + H+  (system)
   Genes: YP_099768.1
2. adenosylcobinamide-phosphate guanylyltransferase;GTP:adenosylcobinamide-phosphate guanylyltransferase;cobinamide phosphate guanylyltransferase, EC 2.7.7.62
   adenosyl-cobinamide phosphate + GTP + H+ => adenosylcobinamide-GDP + diphosphate  (system)
   Genes: YP_099768.1
Subsystem: superpathway of adenosylcobalamin salvage from cobinamide I

1. adenosylcobinamide-phosphate synthase, EC 6.3.1.10
   ATP + adenosylcobyrate + (R)-1-amino-2-propanol O-2-phosphate => adenosyl-cobinamide phosphate + ADP + H+ + phosphate  (system)
   Genes: YP_099772.1
2. adenosylcobinamide-phosphate guanylyltransferase;GTP:adenosylcobinamide-phosphate guanylyltransferase;cobinamide phosphate guanylyltransferase, EC 2.7.7.62
   adenosyl-cobinamide phosphate + GTP + H+ => adenosylcobinamide-GDP + diphosphate  (system)
   Genes: YP_099768.1
Subsystem: superpathway of adenosylcobalamin salvage from cobinamide II

1. citrate synthase, EC 2.3.3.16, 2.3.3.1
   acetyl-CoA + oxaloacetate + H2O => citrate + CoA + H+  (system)
   Genes: YP_101029.3
2. citrate hydro-lyase;citrate dehydratase;citrate hydro-lyase (cis-aconitate-forming);aconitase;aconitate hydratase;Cytoplasmic aconitate hydratase
   citrate <=> cis-aconitate + H2O  (system)
   Genes: YP_101031.1
Subsystem: L-glutamine biosynthesis III

1. chorismate mutase, EC 5.4.99.5
   chorismate <=> prephenate  (system)
   Genes: YP_101218.1
2. prephenate dehydratase, EC 4.2.1.51
   prephenate + H+ <=> CO2 + 3-phenyl-2-oxopropanoate + H2O  (system)
   Genes: YP_101218.1
Subsystem: L-phenylalanine biosynthesis I

1. chorismate mutase, EC 5.4.99.5
   chorismate <=> prephenate  (system)
   Genes: YP_101218.1
Subsystem: L-phenylalanine biosynthesis II

1. chorismate mutase, EC 5.4.99.5
   chorismate <=> prephenate  (system)
   Genes: YP_101218.1
Subsystem: L-tyrosine biosynthesis I

1. chorismate mutase, EC 5.4.99.5
   chorismate <=> prephenate  (system)
   Genes: YP_101218.1
Subsystem: L-tyrosine biosynthesis II

1. chorismate mutase, EC 5.4.99.5
   chorismate <=> prephenate  (system)
   Genes: YP_101218.1
Subsystem: L-tyrosine biosynthesis III

1. chorismate mutase, EC 5.4.99.5
   chorismate <=> prephenate  (system)
   Genes: YP_101218.1
2. 4-chloro-3-hydroxybutyryl-CoA dehydratase
   4-chloro-3-hydroxybutyryl-CoA => 4-chloro-crotonyl-CoA + H2O  (system)
   Genes: YP_100785.1
   Evidence: PMID 19590008
Subsystem: salinosporamide A biosynthesis

1. choline sulfatase, EC 3.1.6.6
   choline sulfate + H2O => choline + H+ + sulfate  (system)
   Genes: YP_097353.1
Subsystem: choline-O-sulfate degradation

1. CMP kinase;cytidine monophosphate kinase, EC 2.7.4.14, 2.7.4.25
   ATP + CMP <=> ADP + CDP  (system)
   Genes: YP_101023.1
2. CDP kinase, EC 2.7.4.6
   ATP + CDP => ADP + CTP  (system)
   Genes: YP_098404.1 or YP_101236.1
Subsystem: CMP phosphorylation

1. phosphatidate cytidylyltransferase;CTP:phosphatidate cytidyltransferase;CDP-diacylglycerol synthase, EC 2.7.7.41
   CTP + 1-acyl-2-hexadecenoyl-sn-glycero-3-phosphate + H+ => CDP-DAG + diphosphate  (system)
   Genes: YP_098058.1 or YP_100864.1
Subsystem: type I lipoteichoic acid biosynthesis (S. aureus)

1. alpha-D-glucose-1-phosphate cytidylyltransferase, EC 2.7.7.33
   CTP + alpha-D-glucopyranose 1-phosphate + H+ <=> CDP-alpha-D-glucose + diphosphate  (system)
   Genes: YP_098818.1
2. CDP-D-glucose-4,6-dehydratase, EC 4.2.1.45
   CDP-alpha-D-glucose => CDP-4-dehydro-6-deoxy-alpha-D-glucose + H2O  (system)
   Genes: YP_098820.1
Subsystem: CDP-4-dehydro-3,6-dideoxy-D-glucose biosynthesis

1. catalase, EC 1.11.1.6, 1.11.1.21
   2 hydrogen peroxide => oxygen + 2 H2O  (system)
   Genes: YP_098529.1
Subsystem: methanol oxidation to formaldehyde IV

1. catalase, EC 1.11.1.6, 1.11.1.21
   2 hydrogen peroxide => oxygen + 2 H2O  (system)
   Genes: YP_098529.1
2. superoxide dismutase, EC 1.15.1.1
   2 H+ + 2 superoxide => hydrogen peroxide + oxygen  (system)
   Genes: YP_099810.1
Subsystem: reactive oxygen species degradation

1. catalase, EC 1.11.1.6, 1.11.1.21
   2 hydrogen peroxide => oxygen + 2 H2O  (system)
   Genes: YP_098529.1
2. superoxide dismutase, EC 1.15.1.1
   2 H+ + 2 superoxide => hydrogen peroxide + oxygen  (system)
   Genes: YP_099810.1
Subsystem: superoxide radicals degradation

1. UTP diphosphatase;UTP pyrophosphatase, EC 3.6.1.9
   UTP + H2O => diphosphate + H+ + UMP  (system)
   Genes: YP_100559.1
   Evidence: PMID 12218018
Subsystem: tunicamycin biosynthesis

1. cardiolipin synthase
   2 L-1-PHOSPHATIDYL-GLYCEROL => CARDIOLIPIN + glycerol  (system)
   Genes: YP_098031.1 or YP_101009.1
Subsystem: cardiolipin biosynthesis I

1. butyrate kinase, EC 2.7.2.7
   ATP + butanoate <=> ADP + butanoyl phosphate  (system)
   Genes: YP_101608.1
2. pyruvate synthase;pyruvate:ferredoxin oxidoreductase;pyruvate ferredoxin oxidoreductase;pyruvate-ferredoxin oxidoreductase, EC 1.2.7.1
   CoA + 2 Oxidized-ferredoxins + pyruvate <=> acetyl-CoA + CO2 + H+ + 2 Reduced-ferredoxins  (system)
   Genes: YP_100610.1
Subsystem: pyruvate fermentation to butanoate

1. glycolaldehyde reductase, EC 1.1.1.2
   glycolaldehyde + NADPH + H+ => ethylene glycol + NADP+  (system)
   Genes: YP_099931.1
Subsystem: ethylene glycol biosynthesis (engineered)

1. lactose beta-galactosidase;lactose galactohydrolase;lactase, EC 3.2.1.108
   LACT + H2O => beta-D-galactopyranose + D-Glucose  (system)
   Genes: YP_097475.1 or YP_098021.1 or YP_098214.1 or YP_099019.1 or YP_100523.1 or YP_100653.1
Subsystem: lactose degradation III

1. aspartate kinase;aspartokinase, EC 2.7.2.4
   ATP + L-aspartate => ADP + L-aspartyl-4-phosphate  (system)
   Genes: YP_097859.1 or YP_097891.1 or YP_100330.1
2. aspartate semialdehyde dehydrogenase;aspartate-beta-semialdehyde dehydrogenase;aspartate-semialdehyde dehydrogenase, EC 1.2.1.11
   L-aspartate 4-semialdehyde + NADP+ + phosphate <=> L-aspartyl-4-phosphate + NADPH + H+  (system)
   Genes: YP_097727.1
Subsystem: 3-dehydroquinate biosynthesis II (archaea)

1. aspartate kinase;aspartokinase, EC 2.7.2.4
   ATP + L-aspartate => ADP + L-aspartyl-4-phosphate  (system)
   Genes: YP_097859.1 or YP_097891.1 or YP_100330.1
2. aspartate semialdehyde dehydrogenase;aspartate-beta-semialdehyde dehydrogenase;aspartate-semialdehyde dehydrogenase, EC 1.2.1.11
   L-aspartate 4-semialdehyde + NADP+ + phosphate <=> L-aspartyl-4-phosphate + NADPH + H+  (system)
   Genes: YP_097727.1
Subsystem: ectoine biosynthesis

1. aspartate kinase;aspartokinase, EC 2.7.2.4
   ATP + L-aspartate => ADP + L-aspartyl-4-phosphate  (system)
   Genes: YP_097859.1 or YP_097891.1 or YP_100330.1
2. aspartate semialdehyde dehydrogenase;aspartate-beta-semialdehyde dehydrogenase;aspartate-semialdehyde dehydrogenase, EC 1.2.1.11
   L-aspartate 4-semialdehyde + NADP+ + phosphate <=> L-aspartyl-4-phosphate + NADPH + H+  (system)
   Genes: YP_097727.1
Subsystem: grixazone biosynthesis

1. aspartate kinase;aspartokinase, EC 2.7.2.4
   ATP + L-aspartate => ADP + L-aspartyl-4-phosphate  (system)
   Genes: YP_097859.1 or YP_097891.1 or YP_100330.1
2. aspartate semialdehyde dehydrogenase;aspartate-beta-semialdehyde dehydrogenase;aspartate-semialdehyde dehydrogenase, EC 1.2.1.11
   L-aspartate 4-semialdehyde + NADP+ + phosphate <=> L-aspartyl-4-phosphate + NADPH + H+  (system)
   Genes: YP_097727.1
Subsystem: norspermidine biosynthesis